KBase model GCF_000026745.1: Riboflavin metabolism
Organism: Streptococcus suis BM407
9 reactions and 1 gene.
The model file names no subsystems; reactions are grouped by the subsystem or pathway that their identifiers have in BiGG, VMH, KEGG or MetaCyc, so a group may be only a fragment of its pathway.

- D-Ribulose5-phosphate -> Formate + H+ + 3-4-dihydroxy-2-butanone4-phosphate in the cytosol. D-ribulose 5-phosphate formate-lyase (L-3,4-dihydroxybutan-2-one 4-phosphate-forming) (EC 4.1.99.12), no gene assigned.
- 4--1-D-Ribitylamino-5-aminouracil + 3-4-dihydroxy-2-butanone4-phosphate -> 2 H2O + Phosphate + H+ + 6-7-Dimethyl-8--1-D-ribityllumazine in the cytosol. 5-amino-6-(D-ribitylamino)uracil butanedionetransferase (EC 2.5.1.78), no gene assigned.
- H+ + 2 6-7-Dimethyl-8--1-D-ribityllumazine -> Riboflavin + 4--1-D-Ribitylamino-5-aminouracil in the cytosol. 6,7-Dimethyl-8-(1-D-ribityl)lumazine:6,7-dimethyl-8-(1-D-ribityl)lumazine 2,3-butanediyltransferase (EC 2.5.1.9), no gene assigned.
- ATP + Riboflavin <-> ADP + FMN + H+ in the cytosol. ATP:riboflavin 5'-phosphotransferase (EC 2.7.1.26), encoded by SSUBM407_RS04385 [SSUBM407_0825].
- ATP + FMN -> PPi + FAD in the cytosol. ATP:FMN adenylyltransferase (EC 2.7.7.2), encoded by SSUBM407_RS04385 [SSUBM407_0825].
- 3 H2O + GTP -> PPi + Formate + 3 H+ + 2,5-Diamino-6-(5'-phosphoribosylamino)-4-pyrimidineone in the cytosol. GTP 7,8-8,9-dihydrolase (diphosphate-forming) (EC 3.5.4.25), no gene assigned.
- H2O + H+ + 2,5-Diamino-6-(5'-phosphoribosylamino)-4-pyrimidineone -> NH3 + 5-Amino-6--5-phosphoribosylaminouracil in the cytosol. 2,5-Diamino-6-hydroxy-4-(5-phosphoribosylamino)-pyrimidine 2-aminohydrolase (EC 3.5.4.26), no gene assigned.
- NADPH + H+ + 5-Amino-6--5-phosphoribosylaminouracil -> NADP + 5-Amino-6--5-phosphoribitylaminouracil in the cytosol. 5-amino-6-(5-phosphoribitylamino)uracil:NADP+ 1'-oxidoreductase (EC 1.1.1.193), no gene assigned.
- H2O + 5-Amino-6--5-phosphoribitylaminouracil -> Phosphate + 4--1-D-Ribitylamino-5-aminouracil in the cytosol. pyrimidine phosphatase (EC 3.1.3.-, 3.1.3.104), no gene assigned.